Generated from BioCyc Pathway/Genome Database (bernardnguyen/RetSynth): PWY-7149, PWY-7150
Organism: an organism or community that the file does not name
8 reactions and 2 genes.

1. 2.1.1.83-RXN
   3,7-dimethylquercetin + S-adenosyl-L-methionine => H+ + 3,7,4'-trimethylquercetin + S-adenosyl-L-homocysteine  (CCO-CYTOSOL)

2. 3,7,4,-methylquercetin 3'-O-methyltransferase, EC 2.1.1.-
   3,7,4'-trimethylquercetin + S-adenosyl-L-methionine => 3,7,3',4'-tetramethylquercetin + S-adenosyl-L-homocysteine + H+  (CCO-CYTOSOL)
   Genes: G-15467

3. RXN-13844, EC 1.14.11.-
   3,7,4'-trimethylquercetin + 2-oxoglutarate + oxygen => 3,7,4'-trimethylquercetagetin + succinate + CO2  (CCO-CYTOSOL)
   Genes: G-15473

4. 3,7,4'-trimethylquercetin 2'-monooxygenase, EC 1.14.13.-
   3,7,4'-trimethylquercetin + oxygen + NADPH + H+ => 2'-hydroxy 3,7,4'-trimethylquercetin + NADP+ + H2O  (CCO-CYTOSOL)

5. 2'-hydroxy 3,7,4'-methylquercetin 3'-methyltransferase, EC 2.1.1.-
   2'-hydroxy 3,7,4'-trimethylquercetin + S-adenosyl-L-methionine => 2'-hydroxy 3,7,3',4'-tetramethylquercetin + S-adenosyl-L-homocysteine + H+  (CCO-CYTOSOL)
   Genes: G-15467

6. RXN-13876, EC 2.4.1.-
   2'-hydroxy 3,7,3',4'-tetramethylquercetin + UDP-alpha-D-glucose => 3,7,3',4'-tetramethylquercetin 2'-O-beta-D-glucoside + UDP + H+  (CCO-CYTOSOL)

7. 2'-hydroxy 3,7,4'-methylquercetin 2'-O-glucosyltransferase, EC 2.4.1.-
   2'-hydroxy 3,7,4'-trimethylquercetin + UDP-alpha-D-glucose => 3,7,4'-trimethylquercetin 2'-O-beta-D-glucoside + UDP + H+  (CCO-CYTOSOL)

8. 3,7,4'-methylquercetin 2'-O-glucoside 3'-O-methyltransferase, EC 2.1.1.-
   3,7,4'-trimethylquercetin 2'-O-beta-D-glucoside + S-adenosyl-L-methionine => 3,7,3',4'-tetramethylquercetin 2'-O-beta-D-glucoside + H+ + S-adenosyl-L-homocysteine  (CCO-CYTOSOL)

Genes: G-15467, G-15473